One subsystem of filtered-Reactions.tbl (DriesClose/Validation-PaRMMoSaHN), a genome-scale metabolic model of an organism or community that the file does not name: 7 reactions and 2 genes.

1. ATP:D-fructose 6-phosphotransferase, EC 2.7.1.4
   ATP + D-Fructose → H+ + ADP + D-fructose-6-phosphate  (cytosol)
   Genes: KDHFCO_05280
   KEGG R00760; MetaNetX MNXR106668

2. D-glucose-6-phosphate aldose-ketose-isomerase, EC 5.3.1.9
   D-glucose-6-phosphate ⇌ D-fructose-6-phosphate  (cytosol)
   Genes: KDHFCO_12730
   KEGG R00771; MetaNetX MNXR106678

3. beta-D-Glucose 6-phosphate ketol-isomerase, EC 5.3.1.9
   beta-D-Glucose 6-phosphate ⇌ D-fructose-6-phosphate  (cytosol)
   Genes: KDHFCO_12730

4. alpha-D-Glucose 6-phosphate ketol-isomerase, EC 5.3.1.9
   D-glucose-6-phosphate ⇌ beta-D-Glucose 6-phosphate  (cytosol)
   Genes: KDHFCO_12730

5. ATP:D-fructose 6-phosphotransferase, EC 2.7.1.4
   ATP + D-Fructose → H+ + ADP + 6-O-phosphonato-beta-D-fructofuranose  (cytosol)
   Genes: KDHFCO_05280

6. alpha-D-Glucose 6-phosphate ketol-isomerase, EC 5.3.1.9
   6-O-phosphonato-alpha-D-glucopyranose ⇌ 6-O-phosphonato-beta-D-fructofuranose  (cytosol)
   Genes: KDHFCO_12730

7. ATP:D-fructose 6-phosphotransferase, EC 2.7.1.4
   ATP + FRUCTOSE → H+ + ADP + 6-O-phosphonato-beta-D-fructofuranose  (cytosol)
   Genes: KDHFCO_05280

Subsystem: sucrose degradation IV (sucrose phosphorylase)